AGORA2 Tropheryma whipplei str Twist: Pyrimidine synthesis
Organism: Tropheryma whipplei str Twist
10 reactions and 10 genes.

1. Carbamoyl-Phosphate Synthase (Glutamine-Hydrolysing) (CBPS), EC 6.3.5.5
   2 ATP + L-glutamine + Water + Bicarbonate -> 2 ADP + Carbamoyl phosphate + L-glutamate + 2 proton + hydrogenphosphate  (cytosol)
   Genes: 203267.6.499_1.peg or 203267.6.500_4.peg
   Rhea 18636; KEGG R00575; MetaNetX MNXR96485

2. aspartate carbamoyltransferase (ASPCT), EC 2.1.3.2
   L-aspartate + Carbamoyl phosphate -> N-Carbamoyl-L-aspartate + proton + hydrogenphosphate  (cytosol)
   Genes: 203267.6.295.peg
   Rhea 20016; KEGG R01397; MetaNetX MNXR96080

3. Dihydroorotase (DHORTS), EC 3.5.2.3
   (S)-dihydroorotate + Water <-> N-Carbamoyl-L-aspartate + proton  (cytosol)
   Genes: 203267.6.501_6.peg
   Rhea 24299; KEGG R01993; MetaNetX MNXR97428

4. CTP Synthase (Glutamine) (CTPS2), EC 6.3.4.2
   ATP + L-glutamine + Water + UTP -> ADP + CTP + L-glutamate + 2 proton + hydrogenphosphate  (cytosol)
   Genes: 203267.6.127_19.peg
   Rhea 26429; KEGG R00573; MetaNetX MNXR96945

5. dihydoorotic acid dehydrogenase (quinone8) (DHORD2), EC 1.3.5.2
   (S)-dihydroorotate + Ubiquinone-8 -> Orotate + Ubiquinol-8  (cytosol)
   Genes: 203267.6.367_12.peg
   MetaNetX MNXR68704

6. Orotidine-5-phosphate pyrophosphate phosphoribosyltransferase (OROTPT), EC 2.4.2.10
   Orotate + 5-Phospho-alpha-D-ribose 1-diphosphate -> Orotidine 5-phosphate + Diphosphate  (cytosol)
   Genes: 203267.6.926_13.peg
   MetaNetX MNXR69599

7. Orotidine-5-Phosphate Decarboxylase (OMPDC), EC 4.1.1.23
   proton + Orotidine 5-phosphate -> Carbon dioxide + UMP  (cytosol)
   Genes: 203267.6.498_14.peg
   Rhea 11599; KEGG R00965; MetaNetX MNXR102190

8. dihydroorotic acid (menaquinone-8) (DHORD5), EC 1.3.5.2
   (S)-dihydroorotate + Menaquinone 8 -> Menaquinol 8 + Orotate  (cytosol)
   Genes: 203267.6.367_12.peg
   MetaNetX MNXR26702

9. thymidine kinase GTPThymidine (TMDK2), EC 2.7.1.21
   GTP + Thymidine -> dTMP + GDP + proton  (cytosol)

10. yUMP synthetase (YUMPS), EC 4.2.1.70
   alpha-D-Ribose 5-phosphate + uracil <-> Water + Pseudouridine 5-phosphate  (cytosol)
   Genes: (unknown gene and g.338.peg.354) or unknown genes and g.338.peg.177 and unknown genes
   MetaNetX MNXR70083